Fatty acid synthesis in Enterobacter aerogenes KCTC 2190 (part 1 of 2)
Subsystem of AGORA 1.03 Enterobacter aerogenes KCTC 2190, a genome-scale metabolic model of Enterobacter aerogenes KCTC 2190. It holds 140 reactions and 16 genes.

1. 3-hydroxyacyl-[acyl-carrier-protein] dehydratase (n-C12:1) (3HAD121), EC 4.2.1.61
   (R)-3-hydroxy-cis-dodec-5-enoyl-[acyl-carrier protein] => Water + trans-3-cis-5-dodecenoyl-[acyl-carrier protein]  (cytosol)

2. enoyl-[acyl-carrier-protein] reductase (NADH) (n-C12:1) (EAR121x), EC 1.3.1.9
   proton + Nicotinamide adenine dinucleotide - reduced + trans-3-cis-5-dodecenoyl-[acyl-carrier protein] => cis-dodec-5-enoyl-[acyl-carrier protein] (n-C12:1) + Nicotinamide adenine dinucleotide  (cytosol)

3. 3-oxoacyl-[acyl-carrier-protein] synthase (n-C14:1) (3OAS141), EC 2.3.1.41
   cis-dodec-5-enoyl-[acyl-carrier protein] (n-C12:1) + proton + Malonyl-[acyl-carrier protein] => 3-oxo-cis-myristol-7-eoyl-[acyl-carrier protein] + acyl carrier protein + carbon dioxide  (cytosol)

4. acyl-[acyl-carrier-protein] synthetase  (n-C12:0) (AACPS7), EC 6.2.1.
   acyl carrier protein + ATP + laurate => AMP + Dodecanoyl-ACP (n-C12:0ACP) + Diphosphate  (cytosol)

5. 3-oxoacyl-[acyl-carrier-protein] synthase (n-C14:0) (3OAS140), EC 2.3.1.86
   Dodecanoyl-ACP (n-C12:0ACP) + proton + Malonyl-[acyl-carrier protein] => 3-Oxotetradecanoyl-[acyl-carrier protein] + acyl carrier protein + carbon dioxide  (cytosol)
   Genes: (g.55.peg.2762 and g.55.peg.2840) or g.55.peg.4771

6. 3-oxoacyl-[acyl-carrier-protein] reductase (n-C14:0) (3OAR140), EC 1.1.1.100, 2.3.1.-, 2.3.1.85
   3-Oxotetradecanoyl-[acyl-carrier protein] + proton + Nicotinamide adenine dinucleotide phosphate - reduced <=> (R)-3-Hydroxytetradecanoyl-[acyl-carrier protein] + Nicotinamide adenine dinucleotide phosphate  (cytosol)
   Genes: g.55.peg.3874 or g.55.peg.1477 or g.55.peg.4007 or g.55.peg.3634 or g.55.peg.2544 or g.55.peg.2798 or g.55.peg.1381

7. 3-hydroxyacyl-[acyl-carrier-protein] dehydratase (n-C14:0) (3HAD140), EC 2.3.1.-, 2.3.1.85, 2.3.1.86
   (R)-3-Hydroxytetradecanoyl-[acyl-carrier protein] => Water + trans-Tetradec-2-enoyl-[acyl-carrier protein]  (cytosol)
   Genes: g.55.peg.2570

8. enoyl-[acyl-carrier-protein] reductase (NADH) (n-C14:0) (EAR140x), EC 2.3.1.-
   proton + Nicotinamide adenine dinucleotide - reduced + trans-Tetradec-2-enoyl-[acyl-carrier protein] => Myristoyl-ACP (n-C14:0ACP) + Nicotinamide adenine dinucleotide  (cytosol)
   Genes: g.55.peg.3724

9. 3-oxoacyl-[acyl-carrier-protein] synthase (n-C16:0) (3OAS160), EC 2.3.1.86
   proton + Malonyl-[acyl-carrier protein] + Myristoyl-ACP (n-C14:0ACP) => 3-Oxohexadecanoyl-[acyl-carrier protein] + acyl carrier protein + carbon dioxide  (cytosol)
   Genes: (g.55.peg.2762 and g.55.peg.2840) or g.55.peg.4771

10. 3-oxoacyl-[acyl-carrier-protein] reductase (n-C16:0) (3OAR160), EC 1.1.1.100, 2.3.1.-, 2.3.1.85
   3-Oxohexadecanoyl-[acyl-carrier protein] + proton + Nicotinamide adenine dinucleotide phosphate - reduced <=> R-3-hydroxypalmitoyl-[acyl-carrier protein] + Nicotinamide adenine dinucleotide phosphate  (cytosol)
   Genes: g.55.peg.3874 or g.55.peg.1477 or g.55.peg.4007 or g.55.peg.3634 or g.55.peg.2544 or g.55.peg.1381 or g.55.peg.2798

11. 3-hydroxyacyl-[acyl-carrier-protein] dehydratase (n-C16:0) (3HAD160), EC 2.3.1.-, 2.3.1.85, 2.3.1.86
   R-3-hydroxypalmitoyl-[acyl-carrier protein] => Water + trans-Hexadec-2-enoyl-[acyl-carrier protein]  (cytosol)
   Genes: g.55.peg.2570

12. enoyl-[acyl-carrier-protein] reductase (NADH) (n-C16:0) (EAR160x), EC 1.3.1.9
   proton + Nicotinamide adenine dinucleotide - reduced + trans-Hexadec-2-enoyl-[acyl-carrier protein] => Nicotinamide adenine dinucleotide + Palmitoyl-ACP (n-C16:0ACP)  (cytosol)
   Genes: g.55.peg.3724

13. 3-oxoacyl-[acyl-carrier-protein] synthase (n-C18:0) (3OAS180), EC 2.3.1.41
   proton + Malonyl-[acyl-carrier protein] + Palmitoyl-ACP (n-C16:0ACP) => 3-Oxooctadecanoyl-[acyl-carrier protein] + acyl carrier protein + carbon dioxide  (cytosol)
   Genes: g.55.peg.2840 and g.55.peg.2762

14. 3-oxoacyl-[acyl-carrier-protein] reductase (n-C18:0) (3OAR180), EC 1.1.1.100
   3-Oxooctadecanoyl-[acyl-carrier protein] + proton + Nicotinamide adenine dinucleotide phosphate - reduced <=> (R)-3-Hydroxyoctadecanoyl-[acyl-carrier protein] + Nicotinamide adenine dinucleotide phosphate  (cytosol)
   Genes: g.55.peg.3634 or g.55.peg.4007 or g.55.peg.1477 or g.55.peg.3874 or g.55.peg.2798 or g.55.peg.1381 or g.55.peg.2544

15. 3-hydroxyacyl-[acyl-carrier-protein] dehydratase (n-C18:0) (3HAD180), EC 2.3.1.-, 4.2.1.-, 4.2.1.61
   (R)-3-Hydroxyoctadecanoyl-[acyl-carrier protein] => Water + trans-octadec-2-enoyl-[acyl-carrier protein]  (cytosol)

16. enoyl-[acyl-carrier-protein] reductase (NADH) (n-C18:0) (EAR180x), EC 1.3.1.9
   proton + Nicotinamide adenine dinucleotide - reduced + trans-octadec-2-enoyl-[acyl-carrier protein] => Nicotinamide adenine dinucleotide + Octadecanoyl-ACP (n-C18:0ACP)  (cytosol)
   Genes: g.55.peg.3724

17. 3-hydroxy-palmetoyl-ACP synthesis (KAS_HP)
   2 proton + Malonyl-[acyl-carrier protein] + Myristoyl-ACP (n-C14:0ACP) + Nicotinamide adenine dinucleotide phosphate - reduced => R-3-hydroxypalmitoyl-[acyl-carrier protein] + acyl carrier protein + carbon dioxide + Nicotinamide adenine dinucleotide phosphate  (cytosol)

18. 3-hydroxyacyl-[acyl-carrier-protein] dehydratase (n-C14:1) (3HAD141), EC 4.2.1.61
   (R)-3-hydroxy-cis-myristol-7-eoyl-[acyl-carrier protein] => Water + trans-3-cis-7-myristoleoyl-[acyl-carrier protein]  (cytosol)

19. enoyl-[acyl-carrier-protein] reductase (NADH) (n-C14:1) (EAR141x), EC 1.3.1.9
   proton + Nicotinamide adenine dinucleotide - reduced + trans-3-cis-7-myristoleoyl-[acyl-carrier protein] => Nicotinamide adenine dinucleotide + cis-tetradec-7-enoyl-[acyl-carrier protein] (n-C14:1)  (cytosol)

20. 3-oxoacyl-[acyl-carrier-protein] synthase (n-C16:1) (3OAS161), EC 2.3.1.41
   proton + Malonyl-[acyl-carrier protein] + cis-tetradec-7-enoyl-[acyl-carrier protein] (n-C14:1) => 3-oxo-cis-palm-9-eoyl-[acyl-carrier protein] + acyl carrier protein + carbon dioxide  (cytosol)

21. 3-hydroxyacyl-[acyl-carrier-protein] dehydratase (n-C16:1) (3HAD161), EC 4.2.1.61
   (R)-3-hydroxy-cis-palm-9-eoyl-[acyl-carrier protein] => Water + trans-3-cis-9-palmitoleoyl-[acyl-carrier protein]  (cytosol)

22. enoyl-[acyl-carrier-protein] reductase (NADH) (n-C16:1) (EAR161x), EC 1.3.1.9
   proton + Nicotinamide adenine dinucleotide - reduced + trans-3-cis-9-palmitoleoyl-[acyl-carrier protein] => cis-hexadec-9-enoyl-[acyl-carrier protein] (n-C16:1) + Nicotinamide adenine dinucleotide  (cytosol)

23. 3-oxoacyl-[acyl-carrier-protein] synthase (n-C18:1) (3OAS181), EC 2.3.1.179
   proton + cis-hexadec-9-enoyl-[acyl-carrier protein] (n-C16:1) + Malonyl-[acyl-carrier protein] => 3-oxo-cis-vacc-11-enoyl-[acyl-carrier protein] + acyl carrier protein + carbon dioxide  (cytosol)

24. 3-hydroxyacyl-[acyl-carrier-protein] dehydratase (n-C18:1) (3HAD181), EC 4.2.1.61
   (R)-3-hydroxy-cis-vacc-11-enoyl-[acyl-carrier protein] => Water + trans-3-cis-11-vacceoyl-[acyl-carrier protein]  (cytosol)

25. enoyl-[acyl-carrier-protein] reductase (NADH) (n-C18:1) (EAR181x), EC 1.3.1.9
   proton + Nicotinamide adenine dinucleotide - reduced + trans-3-cis-11-vacceoyl-[acyl-carrier protein] => Nicotinamide adenine dinucleotide + cis-octadec-11-enoyl-[acyl-carrier protein] (n-C18:1)  (cytosol)

26. 3-oxoacyl-[acyl-carrier-protein] synthase (n-C12:1) (3OAS121), EC 2.3.1.41
   cis-dec-3-enoyl-[acyl-carrier protein] (n-C10:1) + proton + Malonyl-[acyl-carrier protein] => 3-oxo-cis-dodec-5-enoyl-[acyl-carrier protein] + acyl carrier protein + carbon dioxide  (cytosol)

27. 2-methylpropionyl-ACPmalonyl-[acyl-carrier-protein] C-acyltransferase (decarboxylating) (3OAS2M3)
   2-methylpropionyl-ACP,isobutyryl-ACP + proton + Malonyl-[acyl-carrier protein] => 4-methyl-3-oxo-pentanoyl-ACP + acyl carrier protein + carbon dioxide  (cytosol)
   Genes: g.55.peg.2762 and g.55.peg.2840

28. 4-methyl-3-oxo-pentanoyl-ACPNADP+ oxidoreductase (3OAR4M5)
   4-methyl-3-oxo-pentanoyl-ACP + proton + Nicotinamide adenine dinucleotide phosphate - reduced <=> 4-methyl-3-hydroxy-pentanoyl-ACP + Nicotinamide adenine dinucleotide phosphate  (cytosol)
   Genes: g.55.peg.1381 or g.55.peg.2798 or g.55.peg.2544 or g.55.peg.3634 or g.55.peg.1477 or g.55.peg.4007 or g.55.peg.3874

29. 3-methylbutanoyl-ACPmalonyl-[acyl-carrier-protein] C-acyltransferase (decarboxylating) (3OAS3M4)
   3-methylbutanoyl-ACP,isovaleryl-ACP + proton + Malonyl-[acyl-carrier protein] => 5-methyl-3-oxo-hexanoyl-ACP + acyl carrier protein + carbon dioxide  (cytosol)
   Genes: g.55.peg.2762 and g.55.peg.2840

30. 5-methyl-3-oxo-hexanoyl-ACPNADP+ oxidoreductase (3OAR5M6)
   5-methyl-3-oxo-hexanoyl-ACP + proton + Nicotinamide adenine dinucleotide phosphate - reduced <=> 5-methyl-3-hydroxy-hexanoyl-ACP + Nicotinamide adenine dinucleotide phosphate  (cytosol)
   Genes: g.55.peg.3634 or g.55.peg.4007 or g.55.peg.1477 or g.55.peg.3874 or g.55.peg.1381 or g.55.peg.2798 or g.55.peg.2544

31. 5-methyl-3-hydroxy-hexanoyl-ACP hydro-lyase (3HAD5M6)
   5-methyl-3-hydroxy-hexanoyl-ACP => 5-methyl-trans-hex-2-enoyl-ACP + Water  (cytosol)
   Genes: unknown gene

32. 5-methyl-trans-hex-2-enoyl-ACPNAD+ oxidoreductase (A-specific) (EAR5M6x)
   5-methyl-trans-hex-2-enoyl-ACP + proton + Nicotinamide adenine dinucleotide - reduced => 5-methyl-hexanoyl-ACP + Nicotinamide adenine dinucleotide  (cytosol)
   Genes: g.55.peg.3724

33. 5-methyl-hexanoyl-ACPmalonyl-[acyl-carrier-protein] C-acyltransferase (decarboxylating) (3OAS5M6)
   5-methyl-hexanoyl-ACP + proton + Malonyl-[acyl-carrier protein] => 7-methyl-3-oxo-octanoyl-ACP + acyl carrier protein + carbon dioxide  (cytosol)
   Genes: g.55.peg.2840 and g.55.peg.2762

34. 7-methyl-3-oxo-octanoyl-ACPNADP+ oxidoreductase (3OAR7M8)
   7-methyl-3-oxo-octanoyl-ACP + proton + Nicotinamide adenine dinucleotide phosphate - reduced <=> 7-methyl-3-hydroxy-octanoyl-ACP + Nicotinamide adenine dinucleotide phosphate  (cytosol)
   Genes: g.55.peg.2544 or g.55.peg.2798 or g.55.peg.1381 or g.55.peg.1477 or g.55.peg.4007 or g.55.peg.3874 or g.55.peg.3634

35. 7-methyl-3-hydroxy-octanoyl-ACP hydro-lyase (3HAD7M8)
   7-methyl-3-hydroxy-octanoyl-ACP => 7-methyl-trans-oct-2-enoyl-ACP + Water  (cytosol)
   Genes: unknown gene

36. 7-methyl-trans-oct-2-enoyl-ACPNAD+ oxidoreductase (A-specific) (EAR7M8x)
   7-methyl-trans-oct-2-enoyl-ACP + proton + Nicotinamide adenine dinucleotide - reduced => 7-methyl-octanoyl-ACP + Nicotinamide adenine dinucleotide  (cytosol)
   Genes: g.55.peg.3724

37. 7-methyl-octanoyl-ACPmalonyl-[acyl-carrier-protein] C-acyltransferase (decarboxylating) (3OAS7M8)
   7-methyl-octanoyl-ACP + proton + Malonyl-[acyl-carrier protein] => 9-methyl-3-oxo-decanoyl-ACP + acyl carrier protein + carbon dioxide  (cytosol)
   Genes: g.55.peg.2762 and g.55.peg.2840

38. 9-methyl-3-oxo-decanoyl-ACPNADP+ oxidoreductase (3OAR9M10)
   9-methyl-3-oxo-decanoyl-ACP + proton + Nicotinamide adenine dinucleotide phosphate - reduced <=> 9-methyl-3-hydroxy-decanoyl-ACP + Nicotinamide adenine dinucleotide phosphate  (cytosol)
   Genes: g.55.peg.2544 or g.55.peg.1381 or g.55.peg.2798 or g.55.peg.4007 or g.55.peg.1477 or g.55.peg.3874 or g.55.peg.3634

39. 9-methyl-3-hydroxy-decanoyl-ACP hydro-lyase (3HAD9M10)
   9-methyl-3-hydroxy-decanoyl-ACP => 9-methyl-trans-dec-2-enoyl-ACP + Water  (cytosol)
   Genes: unknown gene

40. 9-methyl-trans-dec-2-enoyl-ACPNAD+ oxidoreductase (A-specific) (EAR9M10x)
   9-methyl-trans-dec-2-enoyl-ACP + proton + Nicotinamide adenine dinucleotide - reduced => 9-methyl-decanoyl-ACP + Nicotinamide adenine dinucleotide  (cytosol)
   Genes: g.55.peg.3724

41. 9-methyl-decanoyl-ACPmalonyl-[acyl-carrier-protein] C-acyltransferase (decarboxylating) (3OAS9M10)
   9-methyl-decanoyl-ACP + proton + Malonyl-[acyl-carrier protein] => 11-methyl-3-oxo-dodecanoyl-ACP + acyl carrier protein + carbon dioxide  (cytosol)
   Genes: g.55.peg.2762 and g.55.peg.2840

42. 11-methyl-3-oxo-dodecanoyl-ACPNADP+ oxidoreductase (3OAR11M12)
   11-methyl-3-oxo-dodecanoyl-ACP + proton + Nicotinamide adenine dinucleotide phosphate - reduced <=> 11-methyl-3-hydroxy-dodecanoyl-ACP + Nicotinamide adenine dinucleotide phosphate  (cytosol)
   Genes: g.55.peg.2544 or g.55.peg.1381 or g.55.peg.2798 or g.55.peg.3874 or g.55.peg.1477 or g.55.peg.4007 or g.55.peg.3634

43. 11-methyl-3-hydroxy-dodecanoyl-ACP hydro-lyase (3HAD11M12)
   11-methyl-3-hydroxy-dodecanoyl-ACP => 11-methyl-trans-dodec-2-enoyl-ACP + Water  (cytosol)
   Genes: unknown gene

44. 11-methyl-trans-dodec-2-enoyl-ACPNAD+ oxidoreductase (A-specific) (EAR11M12x)
   11-methyl-trans-dodec-2-enoyl-ACP + proton + Nicotinamide adenine dinucleotide - reduced => 11-methyl-dodecanoyl-ACP + Nicotinamide adenine dinucleotide  (cytosol)
   Genes: g.55.peg.3724

45. 11-methyl-dodecanoyl-ACPmalonyl-[acyl-carrier-protein] C-acyltransferase (decarboxylating) (3OAS11M12)
   11-methyl-dodecanoyl-ACP + proton + Malonyl-[acyl-carrier protein] => 13-methyl-3-oxo-tetra-decanoyl-ACP + acyl carrier protein + carbon dioxide  (cytosol)
   Genes: g.55.peg.2840 and g.55.peg.2762

46. 13-methyl-3-oxo-tetra-decanoyl-ACPNADP+ oxidoreductase (3OAR13M14)
   13-methyl-3-oxo-tetra-decanoyl-ACP + proton + Nicotinamide adenine dinucleotide phosphate - reduced <=> 13-methyl-3-hydroxy-tetra-decanoyl-ACP + Nicotinamide adenine dinucleotide phosphate  (cytosol)
   Genes: g.55.peg.2798 or g.55.peg.1381 or g.55.peg.2544 or g.55.peg.3634 or g.55.peg.1477 or g.55.peg.4007 or g.55.peg.3874

47. 13-methyl-3-hydroxy-tetra-decanoyl-ACP hydro-lyase (3HAD13M14)
   13-methyl-3-hydroxy-tetra-decanoyl-ACP => 13-methyl-trans-tetra-dec-2-enoyl-ACP + Water  (cytosol)
   Genes: unknown gene

48. 13-methyl-trans-tetra-dec-2-enoyl-ACPNAD+ oxidoreductase (A-specific) (EAR13M14x)
   13-methyl-trans-tetra-dec-2-enoyl-ACP + proton + Nicotinamide adenine dinucleotide - reduced => 13-methyl-tetra-decanoyl-ACP + Nicotinamide adenine dinucleotide  (cytosol)
   Genes: g.55.peg.3724

49. 13-methyl-tetra-decanoyl-ACPmalonyl-[acyl-carrier-protein] C-acyltransferase (decarboxylating) (3OAS13M14)
   13-methyl-tetra-decanoyl-ACP + proton + Malonyl-[acyl-carrier protein] => 15-methyl-3-oxo-hexa-decanoyl-ACP + acyl carrier protein + carbon dioxide  (cytosol)
   Genes: g.55.peg.2840 and g.55.peg.2762

50. 15-methyl-3-oxo-hexa-decanoyl-ACPNADP+ oxidoreductase (3OAR15M16)
   15-methyl-3-oxo-hexa-decanoyl-ACP + proton + Nicotinamide adenine dinucleotide phosphate - reduced <=> 15-methyl-3-hydroxy-hexa-decanoyl-ACP + Nicotinamide adenine dinucleotide phosphate  (cytosol)
   Genes: g.55.peg.3634 or g.55.peg.3874 or g.55.peg.1477 or g.55.peg.4007 or g.55.peg.1381 or g.55.peg.2798 or g.55.peg.2544

51. 15-methyl-3-hydroxy-hexa-decanoyl-ACP hydro-lyase (3HAD15M16)
   15-methyl-3-hydroxy-hexa-decanoyl-ACP => 15-methyl-trans-hexa-dec-2-enoyl-ACP + Water  (cytosol)
   Genes: unknown gene

52. 15-methyl-trans-hexa-dec-2-enoyl-ACPNAD+ oxidoreductase (A-specific) (EAR15M16x)
   15-methyl-trans-hexa-dec-2-enoyl-ACP + proton + Nicotinamide adenine dinucleotide - reduced => 15-methyl-hexa-decanoyl-ACP + Nicotinamide adenine dinucleotide  (cytosol)
   Genes: g.55.peg.3724

53. 4-methyl-3-oxo-hexanoyl-ACPmalonyl-[acyl-carrier-protein] C-acyltransferase (decarboxylating) (3OAS4M3O6)
   2-methylbutanoyl-ACP,2-methylbutyryl-ACP + proton + Malonyl-[acyl-carrier protein] => 4-methyl-3-oxo-hexanoyl-ACP + acyl carrier protein + carbon dioxide  (cytosol)
   Genes: g.55.peg.2762 and g.55.peg.2840

54. 4-methyl-3-oxo-hexanoyl-ACPNADP+ oxidoreductase (3OAR4M6)
   4-methyl-3-oxo-hexanoyl-ACP + proton + Nicotinamide adenine dinucleotide phosphate - reduced <=> 4-methyl-3-hydroxy-hexanoyl-ACP + Nicotinamide adenine dinucleotide phosphate  (cytosol)
   Genes: g.55.peg.2544 or g.55.peg.1381 or g.55.peg.2798 or g.55.peg.1477 or g.55.peg.3874 or g.55.peg.4007 or g.55.peg.3634

55. 4-methyl-3-hydroxy-hexanoyl-ACP hydro-lyase (3HAD4M6)
   4-methyl-3-hydroxy-hexanoyl-ACP => 4-methyl-trans-hex-2-enoyl-ACP + Water  (cytosol)
   Genes: unknown gene

56. 4-methyl-trans-hex-2-enoyl-ACPNAD+ oxidoreductase (A-specific) (EAR4M6x)
   4-methyl-trans-hex-2-enoyl-ACP + proton + Nicotinamide adenine dinucleotide - reduced => 4-methyl-hexanoyl-ACP + Nicotinamide adenine dinucleotide  (cytosol)
   Genes: g.55.peg.3724

57. 4-methyl-hexanoyl-ACPmalonyl-[acyl-carrier-protein] C-acyltransferase (decarboxylating) (3OAS4M6)
   4-methyl-hexanoyl-ACP + proton + Malonyl-[acyl-carrier protein] => 6-methyl-3-oxo-octanoyl-ACP + acyl carrier protein + carbon dioxide  (cytosol)
   Genes: g.55.peg.2762 and g.55.peg.2840

58. 6-methyl-3-oxo-octanoyl-ACPNADP+ oxidoreductase (3OAR6M8)
   6-methyl-3-oxo-octanoyl-ACP + proton + Nicotinamide adenine dinucleotide phosphate - reduced <=> 6-methyl-3-hydroxy-octanoyl-ACP + Nicotinamide adenine dinucleotide phosphate  (cytosol)
   Genes: g.55.peg.3874 or g.55.peg.1477 or g.55.peg.4007 or g.55.peg.3634 or g.55.peg.2544 or g.55.peg.2798 or g.55.peg.1381

59. 6-methyl-3-hydroxy-octanoyl-ACP hydro-lyase (3HAD6M8)
   6-methyl-3-hydroxy-octanoyl-ACP => 6-methyl-trans-oct-2-enoyl-ACP + Water  (cytosol)
   Genes: unknown gene

60. 6-methyl-trans-oct-2-enoyl-ACPNAD+ oxidoreductase (A-specific) (EAR6M8x)
   6-methyl-trans-oct-2-enoyl-ACP + proton + Nicotinamide adenine dinucleotide - reduced => 6-methyl-octanoyl-ACP + Nicotinamide adenine dinucleotide  (cytosol)
   Genes: g.55.peg.3724

61. 6-methyl-octanoyl-ACPmalonyl-[acyl-carrier-protein] C-acyltransferase (decarboxylating) (3OAS6M8)
   6-methyl-octanoyl-ACP + proton + Malonyl-[acyl-carrier protein] => 8-methyl-3-oxo-decanoyl-ACP + acyl carrier protein + carbon dioxide  (cytosol)
   Genes: g.55.peg.2840 and g.55.peg.2762

62. 8-methyl-3-oxo-decanoyl-ACPNADP+ oxidoreductase (3OAR8M10)
   8-methyl-3-oxo-decanoyl-ACP + proton + Nicotinamide adenine dinucleotide phosphate - reduced <=> 8-methyl-3-hydroxy-decanoyl-ACP + Nicotinamide adenine dinucleotide phosphate  (cytosol)
   Genes: g.55.peg.2544 or g.55.peg.2798 or g.55.peg.1381 or g.55.peg.1477 or g.55.peg.4007 or g.55.peg.3874 or g.55.peg.3634

63. 8-methyl-3-hydroxy-decanoyl-ACP hydro-lyase (3HAD8M10)
   8-methyl-3-hydroxy-decanoyl-ACP => 8-methyl-trans-dec-2-enoyl-ACP + Water  (cytosol)
   Genes: unknown gene

64. 8-methyl-trans-dec-2-enoyl-ACPNAD+ oxidoreductase (A-specific) (EAR8M10x)
   8-methyl-trans-dec-2-enoyl-ACP + proton + Nicotinamide adenine dinucleotide - reduced => 8-methyl-decanoyl-ACP + Nicotinamide adenine dinucleotide  (cytosol)
   Genes: g.55.peg.3724

65. 8-methyl-decanoyl-ACPmalonyl-[acyl-carrier-protein] C-acyltransferase (decarboxylating) (3OAS8M10)
   8-methyl-decanoyl-ACP + proton + Malonyl-[acyl-carrier protein] => 10-methyl-3-oxo-dodecanoyl-ACP + acyl carrier protein + carbon dioxide  (cytosol)
   Genes: g.55.peg.2840 and g.55.peg.2762

66. 10-methyl-3-oxo-dodecanoyl-ACPNADP+ oxidoreductase (3OAR10M12)
   10-methyl-3-oxo-dodecanoyl-ACP + proton + Nicotinamide adenine dinucleotide phosphate - reduced <=> 10-methyl-3-hydroxy-dodecanoyl-ACP + Nicotinamide adenine dinucleotide phosphate  (cytosol)
   Genes: g.55.peg.2798 or g.55.peg.1381 or g.55.peg.2544 or g.55.peg.3634 or g.55.peg.1477 or g.55.peg.4007 or g.55.peg.3874

67. 10-methyl-3-hydroxy-dodecanoyl-ACP hydro-lyase (3HAD10M12)
   10-methyl-3-hydroxy-dodecanoyl-ACP => 10-methyl-trans-dodec-2-enoyl-ACP + Water  (cytosol)
   Genes: unknown gene

68. 10-methyl-trans-dodec-2-enoyl-ACPNAD+ oxidoreductase (A-specific) (EAR10M12x)
   10-methyl-trans-dodec-2-enoyl-ACP + proton + Nicotinamide adenine dinucleotide - reduced => 10-methyl-dodecanoyl-ACP + Nicotinamide adenine dinucleotide  (cytosol)
   Genes: g.55.peg.3724

69. 10-methyl-dodecanoyl-ACPmalonyl-[acyl-carrier-protein] C-acyltransferase (decarboxylating) (3OAS10M12)
   10-methyl-dodecanoyl-ACP + proton + Malonyl-[acyl-carrier protein] => 12-methyl-3-oxo-tetra-decanoyl-ACP + acyl carrier protein + carbon dioxide  (cytosol)
   Genes: g.55.peg.2762 and g.55.peg.2840

70. 12-methyl-3-oxo-tetra-decanoyl-ACPNADP+ oxidoreductase (3OAR12M14)
   12-methyl-3-oxo-tetra-decanoyl-ACP + proton + Nicotinamide adenine dinucleotide phosphate - reduced <=> 12-methyl-3-hydroxy-tetra-decanoyl-ACP + Nicotinamide adenine dinucleotide phosphate  (cytosol)
   Genes: g.55.peg.2544 or g.55.peg.1381 or g.55.peg.2798 or g.55.peg.3874 or g.55.peg.1477 or g.55.peg.4007 or g.55.peg.3634

71. 12-methyl-3-hydroxy-tetra-decanoyl-ACP hydro-lyase (3HAD12M14)
   12-methyl-3-hydroxy-tetra-decanoyl-ACP => 12-methyl-trans-tetra-dec-2-enoyl-ACP + Water  (cytosol)
   Genes: unknown gene